# Lysine biosynthesis - Treponema pallidum Fribourg-Blanc
KEGG pathway tpb00300
Organism: Treponema pallidum Fribourg-Blanc (Prokaryotes > Bacteria > Spirochaetota > Treponema)
The steps and any description are KEGG's general ones. This genome's genes are matched to them by orthology.
Class: Metabolism > Amino acid metabolism

## Reactions
meso-2,6-Diaminoheptanedioate => UDP-N-acetylmuramoyl-L-alanyl-gamma-D-glutamyl-meso-2,6-diaminopimelate. ATP + UDP-N-acetylmuramoyl-L-alanyl-D-glutamate + meso-2,6-Diaminoheptanedioate <=> ADP + Orthophosphate + UDP-N-acetylmuramoyl-L-alanyl-gamma-D-glutamyl-meso-2,6-diaminopimelate (R02788, EC 6.3.2.13). Catalysed by UDP-N-acetylmuramoyl-L-alanyl-D-glutamate--2,6-diaminopimelate ligase: murE (TPFB_0933).
UDP-N-acetylmuramoyl-L-alanyl-gamma-D-glutamyl-meso-2,6-diaminopimelate => UDP-N-acetylmuramoyl-L-alanyl-D-glutamyl-6-carboxy-L-lysyl-D-alanyl-D-alanine. ATP + UDP-N-acetylmuramoyl-L-alanyl-gamma-D-glutamyl-meso-2,6-diaminopimelate + D-Alanyl-D-alanine <=> ADP + Orthophosphate + UDP-N-acetylmuramoyl-L-alanyl-D-glutamyl-6-carboxy-L-lysyl-D-alanyl-D-alanine (R04617, EC 6.3.2.10). Catalysed by UDP-N-acetylmuramoyl-tripeptide--D-alanyl-D-alanine ligase: murF (TPFB_0386).
